1950527.0 (lanl/friendlyNets): Phenylalanine metabolism
Organism: Bacteroidales bacterium UBA3834
3 reactions and 8 genes.
The model file names no subsystems; reactions are grouped by the subsystem or pathway that their identifiers have in BiGG, VMH, KEGG or MetaCyc, so a group may be only a fragment of its pathway.

1. acetaldehyde:NAD+ oxidoreductase (CoA-acetylating) (rxn00171_c0), EC 1.2.1.10
   Acetaldehyde + NAD + CoA ⇌ NADH + Acetyl-CoA + H+  (cytosol)
   Genes: MDA3824282.1 or MDA3821900.1 or MDA3821302.1 or MDA3823332.1 or MDA3824282.1

2. 4-hydroxy-2-oxopentanoate pyruvate-lyase (acetaldehyde-forming) (rxn00540_c0), EC 4.1.3.39
   Pyruvate + Acetaldehyde ⇌ 4-Hydroxy-2-oxovalerate  (cytosol)
   Genes: MDA3823452.1

3. L-Phenylalanine:2-oxoglutarate aminotransferase (rxn00493_c0), EC 2.6.1.1, 2.6.1.5, 2.6.1.57
   2-Oxoglutarate + L-Phenylalanine ⇌ L-Glutamate + Phenylpyruvate  (cytosol)
   Genes: MDA3823002.1 or MDA3822696.1 or MDA3823045.1